pyrimidine deoxyribonucleotides de novo biosynthesis I in an organism or community that the file does not name
Subsystem of C_acetobutylicum (DriesClose/Validation-PaRMMoSaHN), a genome-scale metabolic model of an organism or community that the file does not name. It holds 50 reactions and 29 genes.

reaction | equation | compartment | EC | gene rule | PMID
rxn00062_c0: ATP phosphohydrolase (protein-secreting) | H2O + ATP -> Phosphate + H+ + ADP | cytosol | 7.1.2.2, 3.6.3.14 | ((BCPNCO_11080 or BCPNCO_14665) and BCPNCO_14675) or BCPNCO_00620 or BCPNCO_04655 or BCPNCO_08355 or BCPNCO_08820 or BCPNCO_10250 or BCPNCO_11895 or BCPNCO_12245 or BCPNCO_12250 or BCPNCO_14115 or BCPNCO_14120 or BCPNCO_14570 or BCPNCO_16550 or BCPNCO_16770 or BCPNCO_16775 or BCPNCO_17445 or BCPNCO_17450 or BCPNCO_18495 or BCPNCO_19485 | -
rxn00076_c0: NAD+ phosphohydrolase | H2O + NAD -> 2 H+ + AMP + Nicotinamide ribonucleotide | cytosol | 3.6.1.23, 3.6.1.9, 3.6.1.19 | BCPNCO_06515 or BCPNCO_07435 or BCPNCO_16420 or BCPNCO_17355 | -
rxn00107_c0: ATP:2'-deoxy-5-hydroxymethylcytidine-5'-diphosphate phosphotransferase | ATP + 2'-Deoxy-5-hydroxymethylcytidine-5'-diphosphate <-> ADP + 2'-Deoxy-5-hydroxymethylcytidine-5'-triphosphate | cytosol | 2.7.4.6 | BCPNCO_15880 | -
rxn00117_c0: ATP:UDP phosphotransferase | ATP + UDP <-> ADP + UTP | cytosol | 2.7.4.6 | BCPNCO_15880 | -
rxn00120_c0: UTP phosphohydrolase | H2O + UTP -> Phosphate + H+ + UDP | cytosol | 3.6.1.15 | - | -
rxn00463_c0: Uridine triphosphate pyrophosphohydrolase | H2O + UTP -> PPi + 2 H+ + UMP | cytosol | 3.6.1.23, 3.6.1.9, 3.6.1.19 | BCPNCO_06515 or BCPNCO_07435 or BCPNCO_16420 | -
rxn00121_c0: FAD nucleotidohydrolase | H2O + FAD -> 2 H+ + AMP + FMN | cytosol | 3.6.1.23, 3.6.1.9, 3.6.1.19 | BCPNCO_06515 or BCPNCO_07435 or BCPNCO_16420 | -
rxn11007_c0: TMDSf | 5-10-Methylenetetrahydrofolate + dUMP + FMNH2 <-> H+ + FMN + Tetrahydrofolate + dTMP | cytosol | 2.1.1.45 | BCPNCO_15345 | -
rxn01513_c0: ATP:dTMP phosphotransferase | H+ + ATP + dTMP <-> ADP + dTDP | cytosol | 2.7.4.13, 2.7.4.12 | - | -
rxn01512_c0: ATP:dTDP phosphotransferase | ATP + dTDP <-> ADP + TTP | cytosol | 2.7.4.6 | BCPNCO_15880 | -
rxn38189_c0: NUCLEOSIDE-TRIPHOSPHATASE-RXN | H2O + TTP -> Phosphate + H+ + dTDP | cytosol | 3.6.1.15 | - | -
rxn00212_c0: UDP-glucose glucophosphohydrolase | H2O + UDP-glucose -> 2 H+ + UMP + Glucose-1-phosphate | cytosol | 3.6.1.23, 3.6.1.9, 3.6.1.19 | BCPNCO_06515 or BCPNCO_07435 or BCPNCO_16420 | -
rxn00237_c0: ATP:GDP phosphotransferase | ATP + GDP <-> ADP + GTP | cytosol | 2.7.4.6 | BCPNCO_15880 | -
rxn00241_c0: GTP phosphohydrolase (vesicle-releasing) | H2O + GTP -> Phosphate + H+ + GDP | cytosol | 3.6.1.15 | - | -
rxn00301_c0: GTP diphosphohydrolase (diphosphate-forming) | H2O + GTP -> PPi + 2 H+ + GMP | cytosol | 3.6.1.23, 3.6.1.9, 3.6.1.19 | BCPNCO_06515 or BCPNCO_07435 or BCPNCO_16420 | -
rxn00359_c0: 3'-phosphoadenylyl-sulfate sulfohydrolase | H2O + 3-phosphoadenylylsulfate -> 2 H+ + Adenosine 3-5-bisphosphate + Sulfate | cytosol | 3.6.1.23, 3.6.1.9, 3.6.1.19 | BCPNCO_06515 or BCPNCO_07435 or BCPNCO_16420 | -
rxn00436_c0: Thiamin diphosphate phosphohydrolase | H2O + TPP -> Phosphate + 2 H+ + Thiamine phosphate | cytosol | 3.6.1.15 | - | -
rxn01962_c0: XTP pyrophosphohydrolase | H2O + XTP -> PPi + 2 H+ + XMP | cytosol | 3.6.1.23, 3.6.1.9, 3.6.1.19 | BCPNCO_06515 or BCPNCO_07435 or BCPNCO_16420 | -
rxn02154_c0: Deamino-NAD+ nucleotidohydrolase | H2O + Deamido-NAD -> 2 H+ + AMP + Nicotinate ribonucleotide | cytosol | 3.6.1.23, 3.6.1.9, 3.6.1.19 | BCPNCO_06515 or BCPNCO_07435 or BCPNCO_16420 or BCPNCO_17355 | -
rxn02176_c0: Dephospho-CoA nucleotidohydrolase | H2O + Dephospho-CoA -> 2 H+ + AMP + Phosphopantetheine | cytosol | 3.6.1.23, 3.6.1.9, 3.6.1.19 | BCPNCO_06515 or BCPNCO_07435 or BCPNCO_16420 | -
rxn05763_c0: Dinucleotide nucleotidohydrolase | H2O + Dinucleotide -> 2 Mononucleotide | cytosol | 3.6.1.23, 3.6.1.9, 3.6.1.19 | BCPNCO_06515 or BCPNCO_07435 or BCPNCO_16420 | -
rxn09012_c0: nucleoside-triphosphatase (XTP) | H2O + XTP -> Phosphate + H+ + XDP | cytosol | 3.6.1.15 | - | -
rxn11771_c0: inosine triphosphate pyrophosphatase | H2O + 6-Thioinosine-5'-triphosphate -> PPi + H+ + 6-Thioinosine 5'-monophosphate | cytosol | 3.6.1.23, 3.6.1.9, 3.6.1.19 | BCPNCO_06515 or BCPNCO_07435 or BCPNCO_16420 | -
rxn00238_c0: ATP:nucleoside-diphosphate phosphotransferase | ATP + NDP <-> ADP + NTP | cytosol | 2.7.4.6 | BCPNCO_15880 | -
rxn01666_c0: NTP phosphohydrolase | H2O + NTP -> Phosphate + H+ + NDP | cytosol | 3.6.1.15 | - | -
rxn00408_c0: CTP phosphohydrolase | H2O + CTP -> Phosphate + H+ + CDP | cytosol | 3.6.1.15 | - | -
rxn00409_c0: ATP:CDP phosphotransferase | ATP + CDP <-> ADP + CTP | cytosol | 2.7.4.6 | BCPNCO_15880 | -
rxn06076_c0: 2'-Deoxycytidine diphosphate:oxidized-thioredoxin 2'-oxidoreductase | CDP + trdrd -> H2O + dCDP + trdox | cytosol | 1.17.4.1 | BCPNCO_16745 and BCPNCO_16750 | -
rxn01673_c0: ATP:dCDP phosphotransferase | ATP + dCDP <-> ADP + dCTP | cytosol | 2.7.4.6 | BCPNCO_15880 | -
rxn10584_c0: nucleoside triphosphate phosphohydrolase | H2O + dCTP -> Phosphate + H+ + dCDP | cytosol | 3.6.1.15 | - | -
rxn06641_c0: 2'-Deoxyribonucleoside diphosphate:oxidized-thioredoxin 2'-oxidoreductase | H2O + trdox + 2'-Deoxyribonucleoside diphosphate <-> trdrd + Ribonucleoside diphosphate | cytosol | 1.17.4.1 | BCPNCO_16745 and BCPNCO_16750 | -
rxn05231_c0: 2'-Deoxyadenosine 5'-diphosphate:oxidized-thioredoxin 2'-oxidoreductase | ADP + trdrd -> H2O + dADP + trdox | cytosol | 1.17.4.1 | BCPNCO_16745 and BCPNCO_16750 | -
rxn00839_c0: ATP:dADP phosphotransferase | ATP + dADP <-> ADP + dATP | cytosol | 2.7.4.6 | BCPNCO_15880 | -
rxn10583_c0: nucleoside triphosphate phosphohydrolase | H2O + dATP -> Phosphate + H+ + dADP | cytosol | 3.6.1.15 | - | -
rxn05233_c0: 2'-Deoxyguanosine 5'-diphosphate:oxidized-thioredoxin 2'-oxidoreductase | GDP + trdrd -> H2O + dGDP + trdox | cytosol | 1.17.4.1 | BCPNCO_16745 and BCPNCO_16750 | -
rxn01353_c0: ATP:dGDP phosphotransferase | ATP + dGDP <-> ADP + dGTP | cytosol | 2.7.4.6 | BCPNCO_15880 | -
rxn01351_c0: 2'-Deoxyguanosine 5'-triphosphate diphosphohydrolase | H2O + dGTP -> PPi + 2 H+ + dGMP | cytosol | 3.6.1.23, 3.6.1.9, 3.6.1.19 | BCPNCO_06515 or BCPNCO_07435 or BCPNCO_16420 | -
rxn09516_c0: nucleoside triphosphate phosphohydrolase | H2O + dGTP -> Phosphate + H+ + dGDP | cytosol | 3.6.1.15 | - | -
rxn06075_c0: 2'-Deoxyuridine 5'-diphosphate:oxidized-thioredoxin 2'-oxidoreductase | UDP + trdrd -> H2O + dUDP + trdox | cytosol | 1.17.4.1 | BCPNCO_16745 and BCPNCO_16750 | -
rxn01517_c0: ATP:dUMP phosphotransferase | H+ + ATP + dUMP <-> ADP + dUDP | cytosol | 2.7.4.12, 2.7.4.13, 2.7.4.9 | - | -
rxn01678_c0: ATP:dUDP phosphotransferase | ATP + dUDP <-> ADP + dUTP | cytosol | 2.7.4.6 | BCPNCO_15880 | -
rxn01519_c0: dUTP nucleotidohydrolase | H2O + dUTP -> PPi + 2 H+ + dUMP | cytosol | 3.6.1.23, 3.6.1.9, 3.6.1.19 | BCPNCO_06515 or BCPNCO_07435 or BCPNCO_16420 | -
rxn01520_c0: 5,10-Methylenetetrahydrofolate:dUMP C-methyltransferase | 5-10-Methylenetetrahydrofolate + dUMP -> Dihydrofolate + dTMP | cytosol | 2.1.1.45 | BCPNCO_15345 | -
rxn01677_c0: dUTP nucleotidohydrolase | H2O + dUTP -> Phosphate + H+ + dUDP | cytosol | 3.6.1.15 | - | -
rxn00513_c0: ITP phosphohydrolase | H2O + ITP -> Phosphate + H+ + IDP | cytosol | 3.6.1.15 | - | -
rxn00515_c0: ATP:IDP phosphotransferase | ATP + IDP <-> ADP + ITP | cytosol | 2.7.4.6 | BCPNCO_15880 | -
rxn00514_c0: Inosine 5'-triphosphate pyrophosphohydrolase | H2O + ITP -> PPi + 2 H+ + IMP | cytosol | 3.6.1.23, 3.6.1.9, 3.6.1.19 | BCPNCO_06515 or BCPNCO_07435 or BCPNCO_16420 | -
rxn02517_c0: ATP:dIDP phosphotransferase | ATP + dIDP <-> ADP + dITP | cytosol | 2.7.4.6 | BCPNCO_15880 | -
rxn02518_c0: 2'-Deoxyinosine-5'-triphosphate pyrophosphohydrolase | H2O + dITP -> PPi + 2 H+ + dIMP | cytosol | 3.6.1.23, 3.6.1.9, 3.6.1.19 | BCPNCO_06515 or BCPNCO_07435 or BCPNCO_16420 | -
rxn09011_c0: nucleoside-triphosphatase (dITP) | H2O + dITP -> Phosphate + H+ + dIDP | cytosol | 3.6.1.15 | - | -